Escherichia coli str. K-12 substr. MG1655 merged with RP_model_1_1 (brsynth/rptools): seed:Methionine Biosynthesis/Homoserine to Homocysteine using Sulfhydrylation
Organism: Escherichia coli K-12
8 reactions and 11 genes.
The model file names no subsystems; reactions are grouped by the subsystem or pathway that their identifiers have in BiGG, VMH, KEGG or MetaCyc, so a group may be only a fragment of its pathway.

1. R276A6E5E, EC 2.5.1.6
   H2O + ATP + L-methionine -> diphosphate + S-adenosyl-L-methionine + phosphate  (cytoplasm)
   Genes: METK_ECOLI

2. R580F11A7, EC 1.1.1.3
   H(+) + L-aspartate 4-semialdehyde + NADPH <-> L-homoserine + NADP(+)  (cytoplasm)
   Genes: AK1H_ECOLI or AK2H_ECOLI

3. R9C8B0865, EC 2.3.1.46
   L-homoserine + succinyl-CoA -> CoA + O-succinyl-L-homoserine  (cytoplasm)
   Genes: META_ECOLI

4. RE3CAD578, EC 2.7.1.39
   ATP + L-homoserine -> H(+) + O-phosphonato-L-homoserine(2-) + ADP  (cytoplasm)
   Genes: KHSE_ECOLI

5. R5F46211E, EC 2.3.1.30
   CoA + O-acetyl-L-serine <-> acetyl-CoA + L-serine  (cytoplasm)
   Genes: CYSE_ECOLI

6. R97CA8345, EC 3.2.2.9
   S-adenosyl-L-homocysteine + H2O -> adenine + S-(5-deoxy-D-ribos-5-yl)-L-homocysteine  (cytoplasm)
   Genes: MTNN_ECOLI

7. RA0B9C5E6, EC 2.5.1.47, 2.5.1.65
   O-acetyl-L-serine + hydrogen sulfide -> acetate + L-cysteine  (cytoplasm)
   Genes: CYSK_ECOLI or CYSM_ECOLI

8. RFDEE4B89, EC 4.4.1.1, 4.4.1.28, 4.4.1.8
   H2O + L-cysteine -> H(+) + NH4(+) + pyruvate + hydrogen sulfide  (cytoplasm)
   Genes: METC_ECOLI or TNAA_ECOLI